Reactions with no subsystem in an organism or community that the file does not name (part 1 of 2)
Subsystem of Model Exported from COBRA Toolbox (emilpaulitz/PCM), a genome-scale metabolic model of an organism or community that the file does not name. It holds 238 reactions and 403 genes.

1. (S)-malate:NADP+ oxidoreductase, EC 1.1.1.82
   NADP+ + Malate <-> NADPH + Oxaloacetate + H+, proton  (chloroplast)
   Genes: ATZin9_5G56640

2. phosphate:oxaloacetate carboxy-lyase (adding phosphate;phosphoenolpyruvate-forming), EC 4.1.1.31
   Orthophosphate + Oxaloacetate + H+, proton -> H2O, water + CO2, carbon dioxide + Phosphoenolpyruvate  (chloroplast)
   Note: Imported from aragem model, gpr from Uniprot

3. D-Fructose-1,6-bisphosphate 1-phosphohydrolase, EC 3.1.3.11
   H2O, water + Fructose 1,6-bisphosphate -> Orthophosphate + 2 H+, proton + D-Fructose 6-phosphate  (chloroplast)
   Genes: ATZin9_3G49350

4. glutathione:NAD+ oxidoreductase, EC 1.8.1.7
   NAD+ + 2 Glutathione <-> NADH + H+, proton + Glutathione disulfide  (chloroplast)
   Genes: ATZin9_3G49920

5. glutathione:NADP+ oxidoreductase, EC 1.8.1.7
   NADPH + H+, proton + Glutathione disulfide -> NADP+ + 2 Glutathione  (chloroplast)
   Genes: ATZin9_3G49920

6. APS reductase, EC 1.8.4.9
   2 Glutathione + Adenosine 5-phosphosulfate -> Adenosine 5-monophosphate + 2 H+, proton + Sulfite + Glutathione disulfide  (chloroplast)
   Genes: ATZin9_1G54680 or ATZin9_4G15400 or ATZin9_4G29540

7. ATP:AMP phosphotransferase, EC 2.7.4.3
   Adenosine 5-triphosphate + Adenosine 5-monophosphate <-> 2 Adenosine 5-diphosphate  (chloroplast)
   Genes: ATZin9_5G35300

8. ATP:IDP phosphotransferase, EC 2.7.4.6
   Adenosine 5-triphosphate + H+, proton + IDP <-> Adenosine 5-diphosphate + ITP  (chloroplast)
   Genes: ATZin9_5G61400

9. ATP:carbamate phosphotransferase, EC 6.3.5.5
   Adenosine 5-triphosphate + Carbamate <-> Adenosine 5-diphosphate + H+, proton + Carbamoyl phosphate  (chloroplast)
   Genes: ATZin9_1G36540 or ATZin9_3G36680

10. ATP:3-phospho-D-glycerate 1-phosphotransferase, EC 2.7.2.3
   Adenosine 5-triphosphate + 3-Phosphoglycerate <-> Adenosine 5-diphosphate + 3-Phospho-D-glyceroyl phosphate  (chloroplast)
   Genes: ATZin9_1G50370 or ATZin9_3G21600

11. ATP:UMP phosphotransferase, EC 2.7.4.14, 2.7.4.22
   Adenosine 5-triphosphate + Uridine 5-phosphate <-> Adenosine 5-diphosphate + Uridine diphosphate  (chloroplast)
   Genes: At3g18680

12. ATP:dTDP phosphotransferase, EC 2.7.4.6
   Adenosine 5-triphosphate + H+, proton + dTDP <-> Adenosine 5-diphosphate + dTTP  (chloroplast)
   Genes: At4g11010 or At5g63310 or At4g23900

13. ATP:dCDP phosphotransferase, EC 2.7.4.6
   Adenosine 5-triphosphate + H+, proton + dCDP <-> Adenosine 5-diphosphate + dCTP  (chloroplast)
   Genes: At4g11010 or At5g63310 or At4g23900

14. ATP:dUDP phosphotransferase, EC 2.7.4.6
   Adenosine 5-triphosphate + dUDP <-> Adenosine 5-diphosphate + dUTP  (chloroplast)
   Genes: At4g11010 or At5g63310 or At4g23900

15. ATP:GMP phosphotransferase, EC 2.7.4.8
   Adenosine 5-triphosphate + GMP <-> Adenosine 5-diphosphate + Guanosine diphosphate + 2 H+, proton  (chloroplast)
   Genes: At3g06200
   Note: Imported from aragem model, gpr from Uniprot

16. ATP:CMP phosphotransferase, EC 2.7.4.14, 2.7.4.25
   Adenosine 5-triphosphate + Cytidine 5-monophosphate <-> Adenosine 5-diphosphate + CDP  (chloroplast)
   Genes: A0A699GDF5
   Note: Imported from aragem model, gpr from Uniprot

17. ADP-glucose:D-fructose 2-alpha-D-glucosyltransferase, EC 2.4.1.13
   Adenosine 5-diphosphate + H+, proton + Sucrose <-> ADP-Glucose + D-Fructose  (chloroplast)
   Genes: At5g49190
   Note: Evidence and GPR from Uniprot or BRENDA

18. 2'-deoxyadenosine 5'-diphosphate:oxidized-thioredoxin 2'-oxidoreductase, EC 1.17.4.1
   Adenosine 5-diphosphate + Thioredoxin -> H2O, water + dADP + Thioredoxin disulfide  (chloroplast)
   Note: Evidence and GPR from Uniprot or BRENDA

19. IMP 1,2-hydrolase (decyclizing), EC 3.5.4.10
   H2O, water + Inosine 5-Monophosphate <-> 5-Formamidoimidazole-4-carboxamide ribotide  (chloroplast)
   Genes: ATZin9_2G35270

20. Phosphoenolpyruvate:D-erythrose-4-phosphate C-(1-carboxyvinyl)transferase (phosphate hydrolysing, 2-carboxy-2-oxoethyl-forming), EC 2.5.1.54
   H2O, water + Phosphoenolpyruvate + Erythrose 4-phosphate <-> Orthophosphate + 3-Deoxy-D-arabino-heptulosonate-7-phosphate  (chloroplast)
   Genes: ATZin9_1G30680 or ATZin9_4G40880 or ATZin9_4G47290

21. 2-Dehydro-3-deoxy-D-arabino-heptonate 7-phosphate phosphate-lyase (cyclyzing), EC 4.2.3.4
   3-Deoxy-D-arabino-heptulosonate-7-phosphate -> Orthophosphate + 3-Dehydroquinate  (chloroplast)
   Genes: ATZin9_5G64260

22. 3-dehydroquinate hydro-lyase, EC 4.2.1.10
   3-Dehydroquinate <-> H2O, water + 3-Dehydroshikimate  (chloroplast)
   Genes: ATZin9_3G15610

23. Sedoheptulose 1,7-bisphosphate 1-phosphohydrolase, EC 3.1.3.11, 3.1.3.37
   H2O, water + Sedoheptulose 1,7-bisphosphate -> Orthophosphate + Sedoheptulose 7-phosphate  (chloroplast)
   Genes: ATZin9_3G51050

24. ATP:Sedoheptulose 7-phosphate 1-phosphotransferase, EC 2.7.1.11
   Adenosine 5-triphosphate + Sedoheptulose 7-phosphate -> Adenosine 5-diphosphate + H+, proton + Sedoheptulose 1,7-bisphosphate  (chloroplast)
   Genes: ATZin9_2G23370 or ATZin9_5G59760

25. ADP:D-ribose-5-phosphate adenylyltransferase, EC 2.7.7.35
   Adenosine 5-diphosphate + 3 H+, proton + D-Ribose 5-phosphate -> Orthophosphate + ADP-ribose  (chloroplast)
   Genes: unknown gene
   Note: Evidence and GPR from Uniprot or BRENDA

26. ADP-ribose ribophosphohydrolase, EC 3.6.1.13, 3.6.1.21, 3.6.1.53
   H2O, water + ADP-ribose -> Adenosine 5-monophosphate + 4 H+, proton + D-Ribose 5-phosphate  (chloroplast)
   Genes: At2g42070 or At4g11980
   Note: Imported from aragem model, gpr from Uniprot

27. AMP:diphosphate phospho-D-ribosyltransferase, EC 2.4.2.7
   Diphosphate, Pyrophosphate + Adenosine 5-monophosphate <-> 5-Phosphoribosyl 1-pyrophosphate + Adenine  (chloroplast)
   Genes: At1g27450

28. 1-(5-phospho-D-ribosyl)-ATP:diphosphate phospho-alpha-D-ribosyl-transferase, EC 2.4.2.17
   Diphosphate, Pyrophosphate + 1-(5-Phospho-D-ribosyl)-ATP <-> Adenosine 5-triphosphate + 6 H+, proton + 5-Phosphoribosyl 1-pyrophosphate  (chloroplast)
   Genes: ATZin9_1G18670 or ATZin9_1G51940

29. ATP:UDP phosphotransferase, EC 2.7.4.6
   Adenosine 5-triphosphate + Uridine diphosphate -> Adenosine 5-diphosphate + Uridine triphosphate  (chloroplast)
   Genes: ATZin9_5G61400

30. UTP:D-fructose-6-phosphate 1-phosphotransferase, EC 2.7.1.11
   Uridine triphosphate + H+, proton + D-Fructose 6-phosphate -> Uridine diphosphate + Fructose 1,6-bisphosphate  (chloroplast)
   Genes: ATZin9_2G23370 or ATZin9_5G59760

31. UTP:pyruvate 2-O-phosphotransferase, EC 2.7.1.40
   Uridine diphosphate + Phosphoenolpyruvate + H+, proton -> Pyruvate + Uridine triphosphate  (chloroplast)
   Genes: (ATZin9_1G38770 and ATZin9_3G32120) or (ATZin9_3G32120 and ATZin9_5G51410)

32. pyruvate:[dihydrolipoyllysine-residue acetyltransferase]-lipoyllysine 2-oxidoreductase (decarboxylating, acceptor-acetylating), EC 1.2.4.1
   Pyruvate + H+, proton + (R)-N6-lipoyl-L-lysyl-[protein] -> CO2, carbon dioxide + (R)-N6-(S8-acetyldihydrolipoyl)-L-lysine residue  (chloroplast)
   Genes: ATZin9_1G10090 or ATZin9_1G36760 or ATZin9_2G34840

33. 1-(5-phospho-D-ribosyl)-5-amino-4-imidazolecarboxylate carboxy-lyase, EC 4.1.1.21
   H+, proton + 5-amino-1-(5-phosphonato-D-ribosyl)imidazolium-4-carboxylate <-> CO2, carbon dioxide + 5-Aminoimidazole ribonucleotide  (chloroplast)
   Genes: ATZin9_2G37790

34. carbonate hydro-lyase (carbon-dioxide-forming), EC 4.2.1.1
   H+, proton + Bicarbonate <-> H2O, water + CO2, carbon dioxide  (chloroplast)
   Genes: ATZin9_3G10600

35. L-histidinol-phosphate phosphohydrolase, EC 3.1.3.15
   H2O, water + L-Histidinol phosphate -> Orthophosphate + 2 H+, proton + L-histidinol  (chloroplast)

36. GTP:pyruvate 2-O-phosphotransferase, EC 2.7.1.40
   Guanosine diphosphate + Phosphoenolpyruvate + H+, proton -> Pyruvate + Guanosine triphosphate  (chloroplast)
   Genes: (ATZin9_1G38770 and ATZin9_3G32120) or (ATZin9_3G32120 and ATZin9_5G51410)

37. 2-Acetolactate pyruvate-lyase (carboxylating), EC 2.2.1.6
   ThPP, Thiamine pyrophosphate + 2-Acetolactate <-> Pyruvate + 2-(alpha-Hydroxyethyl)thiamine diphosphate  (chloroplast)
   Genes: ATZin9_3G44090

38. AL synthase, EC 2.2.1.6, 1.2.4.1
   Pyruvate + ThPP, Thiamine pyrophosphate + H+, proton -> CO2, carbon dioxide + 2-(alpha-Hydroxyethyl)thiamine diphosphate  (chloroplast)
   Genes: ATZin9_3G44090

39. (S)-2-Aceto-2-hydroxybutanoate pyruvate-lyase (carboxylating), EC 2.2.1.6
   H+, proton + 2-Oxobutanoate + 2-(alpha-Hydroxyethyl)thiamine diphosphate <-> ThPP, Thiamine pyrophosphate + (S)-2-Aceto-2-hydroxybutanoate  (chloroplast)
   Genes: ATZin9_3G44090

40. RuBisCO, EC 4.1.1.39
   H2O, water + CO2, carbon dioxide + Ribulose 1,5-bisphosphate -> 2 H+, proton + 2 3-Phosphoglycerate + rubisco carboxylation/oxygenation constraint  (chloroplast)
   Genes: ((ATZin9_CG10280 or ATZin9_CG10500 or ATZin9_CG10620 or ATZin9_CG10680 or ATZin9_CG10750) and (ATZin9_1G59370 or ATZin9_5G37640 or ATZin9_5G37650)) or ((ATZin9_CG10280 or ATZin9_CG10500 or ATZin9_CG10620 or ATZin9_CG10680 or ATZin9_CG10750) and (ATZin9_1G59370 or ATZin9_5G37640 or ATZin9_5G37650)) or ((ATZin9_CG10280 or ATZin9_CG10500 or ATZin9_CG10620 or ATZin9_CG10680 or ATZin9_CG10750) and (ATZin9_1G59370 or ATZin9_5G37640 or ATZin9_5G37650)) or ((ATZin9_CG10280 or ATZin9_CG10500 or ATZin9_CG10620 or ATZin9_CG10680 or ATZin9_CG10750) and (ATZin9_1G59370 or ATZin9_5G37640 or ATZin9_5G37650))

41. CTP:pyruvate 2-O-phosphotransferase, EC 2.7.1.40
   Phosphoenolpyruvate + H+, proton + CDP -> Pyruvate + Cytidine triphosphate  (chloroplast)
   Genes: (ATZin9_1G38770 and ATZin9_3G32120) or (ATZin9_3G32120 and ATZin9_5G51410)

42. Tetrahydrodipicolinate synthase, EC 4.3.3.7
   Pyruvate + Aspartate 4-semialdehyde -> H2O, water + H+, proton + (2S,4S)-4-Hydroxy-2,3,4,5-tetrahydrodipicolinate  (chloroplast)
   Genes: ATZin9_2G45490

43. Phosphoribosyl-ATP pyrophosphohydrolase, EC 3.6.1.31
   H2O, water + 1-(5-Phospho-D-ribosyl)-ATP -> Diphosphate, Pyrophosphate + 3 H+, proton + Phosphoribosyl-AMP  (chloroplast)

44. inorganic PPiase, EC 3.6.1.1
   H2O, water + Diphosphate, Pyrophosphate -> 2 Orthophosphate + H+, proton  (chloroplast)
   Genes: ATZin9_5G17950

45. ITP:pyruvate 2-O-phosphotransferase, EC 2.7.1.40
   Phosphoenolpyruvate + 2 H+, proton + IDP -> Pyruvate + ITP  (chloroplast)
   Genes: (ATZin9_1G38770 and ATZin9_3G32120) or (ATZin9_3G32120 and ATZin9_5G51410)

46. 1-deoxy-D-xylulose-5-phosphate_synthase, EC 2.2.1.7
   Pyruvate + H+, proton + Glyceraldehyde 3-phosphate -> CO2, carbon dioxide + 1-Deoxy-D-xylulose_5-phosphate  (chloroplast)
   Genes: ATZin9_3G30760 or ATZin9_4G23390

47. 1-deoxy-D-xylulose-5-phosphate_isomeroreductase, EC 1.1.1.267
   NADP+ + 2-C-Methyl-D-erythritol_4-phosphate <-> NADPH + H+, proton + 1-Deoxy-D-xylulose_5-phosphate  (chloroplast)
   Genes: ATZin9_5G60920

48. CTP:D-fructose-6-phosphate 1-phosphotransferase, EC 2.7.1.11
   Cytidine triphosphate + H+, proton + D-Fructose 6-phosphate -> CDP + Fructose 1,6-bisphosphate  (chloroplast)
   Genes: ATZin9_2G23370 or ATZin9_5G59760

49. ATP:CDP phosphotransferase, EC 2.7.4.6
   Adenosine 5-triphosphate + CDP -> Adenosine 5-diphosphate + Cytidine triphosphate  (chloroplast)
   Genes: ATZin9_5G61400

50. 2-C-methyl-D-erythritol 4-phosphate cytidylyltransferase, EC 2.7.7.60
   Cytidine triphosphate + H+, proton + 2-C-Methyl-D-erythritol_4-phosphate <-> Diphosphate, Pyrophosphate + 4-Cytidine_5-diphospho-2-C-methyl-D-erythritol  (chloroplast)
   Genes: ATZin9_2G12660

51. geranylgeranyl pyrophosphate synthetase d0, EC 2.5.1.29
   [PR0101] Isopentenyl_diphosphate + [PR010301] trans_trans-Farnesyl_diphosphate <-> Diphosphate, Pyrophosphate + Geranylgeranyl_diphosphate  (chloroplast)
   Genes: At1g17050 or At1g78510 or ATZin9_4G44120 or ATZin9_3G23590 or ATZin9_3G23620 or ATZin9_3G23590 or ATZin9_3G23620 or ATZin9_3G23590 or ATZin9_3G23620 or ATZin9_3G23590 or ATZin9_3G23620 or ATZin9_3G23590 or ATZin9_3G23620 or ATZin9_4G44120 or (ATZin9_4G45740 and ATZin9_4G44120)

52. rxn12008, EC 2.5.1.-
   Diphosphate, Pyrophosphate + all-trans-Octaprenyl diphosphate -> [PR0101] Isopentenyl_diphosphate + all-trans-Heptaprenyl diphosphate  (chloroplast)
   Genes: At4g36810 or At1g78510 or At3g14530 or At2g18620 or At3g29430 or At3g14550 or At1g22940 or At3g14510 or At3g32040
   Note: Imported from aragem model, gpr from Uniprot

53. isopentenyl-diphosphate Delta3-Delta2-isomerase, EC 5.3.3.2
   [PR0101] Isopentenyl_diphosphate <-> Dimethylallyl_diphosphate  (chloroplast)
   Genes: ATZin9_3G11880 or ATZin9_5G24110

54. dimethylallyltranstransferase_d0, EC 2.5.1.1
   [PR0101] Isopentenyl_diphosphate + Dimethylallyl_diphosphate -> Diphosphate, Pyrophosphate + Geranyl_diphosphate  (chloroplast)

55. UMP:diphosphate phospho-alpha-D-ribosyltransferase, EC 2.4.2.9
   Diphosphate, Pyrophosphate + Uridine 5-phosphate <-> Uracil + 5-Phosphoribosyl 1-pyrophosphate  (chloroplast)
   Genes: At3g53900

56. quinolinic acid phosphoribosyltransferase, EC 2.4.2.19
   2 H+, proton + 5-Phosphoribosyl 1-pyrophosphate + quinolinate -> CO2, carbon dioxide + Diphosphate, Pyrophosphate + Nicotinic acid ribonucleotide  (chloroplast)

57. guanosine-3',5'-bis(diphosphate) 3'-diphosphohydrolase, EC 3.1.7.2
   H2O, water + Guanosine 3',5'-bis(diphosphate) <-> Diphosphate, Pyrophosphate + Guanosine diphosphate + H+, proton  (chloroplast)
   Genes: GRMZM2G086714_T01.CDS or GRMZM2G106931_T01.CDS
   Note: Evidence and GPR from Uniprot or BRENDA

58. R12638, EC 2.5.1.142, 2.5.1.92
   [PR0101] Isopentenyl_diphosphate + Neryl diphosphate <-> Diphosphate, Pyrophosphate + 2-cis,6-cis-Farnesyl diphosphate  (chloroplast)
   Genes: K7WQ45

59. R12639, EC 2.5.1.142
   [PR0101] Isopentenyl_diphosphate + 2-cis,6-cis-Farnesyl diphosphate <-> Diphosphate, Pyrophosphate + Nerylneryl diphosphate  (chloroplast)
   Genes: K7WQ45

60. D-glyceraldehyde-3-phosphate:NAD+ oxidoreductase (phosphorylating), EC 1.2.1.12, 1.2.1.59
   NAD+ + Orthophosphate + Glyceraldehyde 3-phosphate <-> NADH + H+, proton + 3-Phospho-D-glyceroyl phosphate  (chloroplast)
   Genes: ATZin9_1G25000 or ATZin9_1G71100

61. D-glyceraldehyde-3-phosphate:NADP+ oxidoreductase (phosphorylating), EC 1.2.1.13, 1.2.1.59
   NADPH + H+, proton + 3-Phospho-D-glyceroyl phosphate -> NADP+ + Orthophosphate + Glyceraldehyde 3-phosphate  (chloroplast)
   Genes: ((ATZin9_1G21780 or ATZin9_3G35540) and (ATZin9_1G41650 or ATZin9_3G35540)) or ((ATZin9_1G41650 or ATZin9_3G35540) and (ATZin9_1G21780 or ATZin9_3G35540))

62. D-Fructose 6-phosphate:D-glyceraldehyde-3-phosphate glycolaldehyde transferase, EC 2.2.1.1
   D-Fructose 6-phosphate + Glyceraldehyde 3-phosphate <-> 2 H+, proton + Xylulose 5-phosphate + Erythrose 4-phosphate  (chloroplast)
   Genes: ATZin9_2G45360 or ATZin9_3G55680

63. D-fructose-1,6-bisphosphate D-glyceraldehyde-3-phosphate-lyase (glycerone-phosphate-forming), EC 4.1.2.13
   Fructose 1,6-bisphosphate <-> 4 H+, proton + Dihydroxyacetone phosphate + Glyceraldehyde 3-phosphate  (chloroplast)
   Genes: ATZin9_2G11410 or ATZin9_2G22430 or ATZin9_4G46240

64. dATP:pyruvate 2-O-phosphotransferase, EC 2.7.1.40
   Phosphoenolpyruvate + H+, proton + dADP -> Pyruvate + dATP  (chloroplast)
   Genes: (ATZin9_1G38770 and ATZin9_3G32120) or (ATZin9_3G32120 and ATZin9_5G51410)

65. D-alanine:2-oxoglutarate aminotransferase, EC 2.6.1.21
   alpha-Ketoglutarate, 2-Oxoglutarate + H+, proton + D-Alanine <-> Pyruvate + D-Glutamate  (chloroplast)
   Genes: At5g57850
   Note: Imported from aragem model, gpr from Uniprot

66. pyruvate:carbon-dioxide ligase (ADP-forming), EC 6.4.1.1
   Adenosine 5-triphosphate + Pyruvate + Bicarbonate -> Adenosine 5-diphosphate + Orthophosphate + Oxaloacetate + H+, proton  (chloroplast)
   Genes: Potri.010G183200 or Potri.008G074100
   Note: Evidence and GPR from Uniprot or BRENDA

67. geranylgeranyl reductase, EC 1.3.1.83
   3 NADPH + 3 H+, proton + Geranylgeranyl_diphosphate -> 3 NADP+ + [PR010401] Phytyl_diphosphate  (chloroplast)
   Genes: ATZin9_1G66330

68. shikimate:NADP+ 3-oxidoreductase, EC 1.1.1.25, 1.1.1.282
   NADPH + H+, proton + 3-Dehydroshikimate -> NADP+ + Shikimate  (chloroplast)
   Genes: ATZin9_3G15610

69. SA kinase, EC 2.7.1.71
   Adenosine 5-triphosphate + Shikimate -> Adenosine 5-diphosphate + H+, proton + Shikimate 3-phosphate  (chloroplast)

70. 5-Amino-2-oxopentanoate:2-oxoglutarate aminotransferase, EC 2.6.1.9
   alpha-Ketoglutarate, 2-Oxoglutarate + H+, proton + L-Histidinol phosphate <-> Glutamate + 3-(Imidazol-4-yl)-2-oxopropyl phosphate  (chloroplast)
   Genes: ATZin9_1G63880

71. L-glutamate:L-cysteine gamma-ligase (ADP-forming), EC 6.3.2.2
   Adenosine 5-triphosphate + Glutamate + Cysteine -> Adenosine 5-diphosphate + Orthophosphate + gamma-L-Glutamyl-L-cysteine  (chloroplast)
   Genes: ATZin9_4G30490

72. gamma-L-glutamyl-L-cysteine:glycine ligase (ADP-forming), EC 6.3.2.3
   Adenosine 5-triphosphate + Glycine + gamma-L-Glutamyl-L-cysteine -> Adenosine 5-diphosphate + Orthophosphate + Glutathione + 2 H+, proton  (chloroplast)
   Genes: At5g27380
   Note: Imported from aragem model, gpr from Uniprot

73. glutathione:hydrogen-peroxide oxidoreductase, EC 1.11.1.9
   Hydrogen peroxide + 2 Glutathione -> 2 H2O, water + Glutathione disulfide  (chloroplast)
   Genes: At4g31870
   Note: Imported from aragem model, gpr from Uniprot

74. 1-(5-phospho-D-ribosyl)-AMP 1,6-hydrolase, EC 3.5.4.19
   H2O, water + Phosphoribosyl-AMP -> 5-(5-Phospho-D-ribosylaminoformimino)-1-(5-phosphoribosyl)-imidazole-4-carboxamide  (chloroplast)

75. N-(5'-phospho-D-ribosylformimino)-5-amino-1- (5''-phospho-D-ribosyl)-4-imidazolecarboxamide ketol-isomerase;, EC 5.3.1.16
   5-(5-Phospho-D-ribosylaminoformimino)-1-(5-phosphoribosyl)-imidazole-4-carboxamide -> N-(5'-Phospho-D-1'-ribulosylformimino)-5-amino-1-(5''-phospho-D-ribosyl)-4-imidazolecarboxamide  (chloroplast)

76. 5-[(5-phospho-1-deoxy-D-ribulos-1-ylamino)methylideneamino]-1-(5-phospho-beta-D-ribosyl)imidazole-4-carboxamide D-erythro-1-(imidazol-4-yl)glycerol 3-phosphate-lyase (L-glutamine-hydrolysing; 5-amino-1-(5-phospho-beta-D-ribosyl)imidazole-4-carboxamide-forming), EC 4.3.2.10
   Glutamine + N-(5'-Phospho-D-1'-ribulosylformimino)-5-amino-1-(5''-phospho-D-ribosyl)-4-imidazolecarboxamide -> Glutamate + 3 H+, proton + D-erythro-1-(Imidazol-4-yl)glycerol 3-phosphate + 5-amino-1-(5-phospho-D-ribosyl)imidazole-4-carboxamide  (chloroplast)
   Genes: ATZin9_4G34320

77. Gln synthetase, EC 6.3.1.2
   Adenosine 5-triphosphate + Ammonia + Glutamate -> Adenosine 5-diphosphate + Orthophosphate + Glutamine + H+, proton  (chloroplast)
   Genes: ATZin9_5G35620

78. xanthosine-5'-phosphate:L-glutamine amido-ligase (AMP-forming), EC 6.3.5.2
   H2O, water + Adenosine 5-triphosphate + Glutamine + Xanthosine 5'-phosphate -> Diphosphate, Pyrophosphate + Adenosine 5-monophosphate + Glutamate + 2 H+, proton + GMP  (chloroplast)
   Genes: GRMZM2G029573_T02.CDS or GRMZM2G029573_T03.CDS or GRMZM2G029573_T04.CDS or GRMZM2G147450_T03.CDS or GRMZM2G147450_T01.CDS or GRMZM2G147450_T02.CDS or GRMZM2G029573_T01.CDS
   Note: Evidence and GPR from Uniprot or BRENDA

79. AMP,sulfite:thioredoxin-disulfide oxidoreductase (adenosine-5'-phosphosulfate-forming), EC 1.8.4.10
   Adenosine 5-monophosphate + 2 H+, proton + Sulfite + Thioredoxin disulfide -> Adenosine 5-phosphosulfate + Thioredoxin  (chloroplast)
   Genes: A0A1S3AZP0
   Note: Evidence and GPR from Uniprot or BRENDA

80. ATP:adenylylsulfate 3'-phosphotransferase, EC 2.7.1.25
   Adenosine 5-triphosphate + 3 H+, proton + Adenosine 5-phosphosulfate -> Adenosine 5-diphosphate + 3'-Phosphoadenylyl sulfate  (chloroplast)
   Genes: At2g14750 or At5g67520 or At4g39940
   Note: Imported from aragem model, gpr from Uniprot

81. 3'-phospho-5'-adenylyl sulfate 3'-phosphohydrolase, EC 3.1.3.7
   H2O, water + 3'-Phosphoadenylyl sulfate -> Orthophosphate + 4 H+, proton + Adenosine 5-phosphosulfate  (chloroplast)
   Note: Imported from aragem model, gpr from Uniprot

82. beta-D-Glucose 6-phosphate ketol-isomerase, EC 5.3.1.9
   2 H+, proton + beta-D-glucose 6-phosphate <-> D-Fructose 6-phosphate  (chloroplast)
   Genes: ATZin9_4G32030

83. ITP:D-fructose-6-phosphate 1-phosphotransferase, EC 2.7.1.11
   ITP + D-Fructose 6-phosphate -> IDP + Fructose 1,6-bisphosphate  (chloroplast)
   Genes: ATZin9_2G23370 or ATZin9_5G59760

84. D-mannose-6-phosphate aldose-ketose-isomerase, EC 5.3.1.8
   2 H+, proton + D-Mannose 6-phosphate <-> D-Fructose 6-phosphate  (chloroplast)
   Genes: Potri.004G099100 or Potri.017G115500
   Note: Evidence and GPR from Uniprot or BRENDA

85. isopentenyl-diphosphate:ferredoxin oxidoreductase, EC 1.17.7.4
   2 H+, proton + 2 Reduced ferredoxin + [PR0101] 1-Hydroxy-2-methyl-2-butenyl_4-diphosphate -> H2O, water + [PR0101] Isopentenyl_diphosphate + 2 Oxidized ferredoxin  (chloroplast)
   Genes: ATZin9_4G41750

86. DAP aminotransferase, EC 2.6.1.83
   H2O, water + Glutamate + H+, proton + 2,3,4,5-Tetrahydrodipicolinate -> alpha-Ketoglutarate, 2-Oxoglutarate + Diaminopimelate  (chloroplast)
   Genes: ATZin9_4G41060

87. L-glutamate:ferredoxin oxidoreductase (deaminating), EC 1.4.7.1
   Ammonia + alpha-Ketoglutarate, 2-Oxoglutarate + 2 H+, proton + 2 Reduced ferredoxin -> H2O, water + Glutamate + 2 Oxidized ferredoxin  (chloroplast)
   Genes: ATZin9_2G41300 or ATZin9_5G13010 or ATZin9_5G51920

88. adenosine-3',5'-bisphosphate 3'-phosphohydrolase, EC 3.1.3.7, 3.1.3.97
   H2O, water + Adenosine 3',5'-bisphosphate -> Orthophosphate + Adenosine 5-monophosphate  (chloroplast)
   Note: Imported from aragem model, gpr from Uniprot

89. adenosine 5'-monophosphate phosphohydrolase, EC 3.1.3.5
   H2O, water + Adenosine 5-monophosphate -> Orthophosphate + Adenosine  (chloroplast)
   Genes: GRMZM2G044819_T01.CDS or GRMZM2G044819_T02.CDS or GRMZM2G044819_T03.CDS
   Note: Evidence and GPR from Uniprot or BRENDA

90. ATP:adenosine 5'-phosphotransferase, EC 2.7.1.20
   Adenosine 5-triphosphate + Adenosine -> Adenosine 5-diphosphate + Adenosine 5-monophosphate + H+, proton  (chloroplast)
   Genes: GRMZM2G144245_T01.CDS or GRMZM2G051842_T01.CDS or GRMZM2G171400_T01.CDS or GRMZM2G473104_T01.CDS or GRMZM2G072091_T01.CDS or GRMZM2G121128_T01.CDS or GRMZM2G051842_T02.CDS
   Note: Evidence and GPR from Uniprot or BRENDA

91. AMP aminohydrolase, EC 3.5.4.17, 3.5.4.6
   H2O, water + Adenosine 5-monophosphate + H+, proton -> Ammonia + Inosine 5-Monophosphate  (chloroplast)
   Genes: Potri.006G102000 or Potri.016G119300 or Potri.010G034800
   Note: Evidence and GPR from Uniprot or BRENDA

92. IMP_L-Aspartate ligase, EC 6.3.4.4
   Guanosine triphosphate + Aspartate + Inosine 5-Monophosphate -> Orthophosphate + Guanosine diphosphate + 2 H+, proton + adenylo-succinate  (chloroplast)
   Genes: ATZin9_3G52730

93. dimethylallyl diphosphate:ferredoxin oxidoreductase, EC 1.17.7.4
   2 H+, proton + 2 Reduced ferredoxin + [PR0101] 1-Hydroxy-2-methyl-2-butenyl_4-diphosphate -> H2O, water + 2 Oxidized ferredoxin + Dimethylallyl_diphosphate  (chloroplast)
   Genes: ATZin9_4G41750

94. GTP phosphohydrolase, EC 3.6.1.5, 3.6.5.1, 3.6.5.2, 3.6.5.3
   H2O, water + Guanosine triphosphate -> Orthophosphate + Guanosine diphosphate + H+, proton  (chloroplast)
   Genes: OtCpg00250
   Note: Imported from aragem model, gpr from Uniprot

95. tRNA (N6-dimethylallyladenosine):sulfur-donor,S-adenosyl-L-methionine C2-methylthiotransferase, EC 2.8.4.3
   NADPH + 2 S-Adenosylmethionine + tRNA containing 6-isopentenyladenosine + Sulfur donor <-> NADP+ + Adenosylhomocysteine + L-Methionine + H+, proton + 5'-Deoxyadenosine + 2-Methylthio-N6-dimethylallyladenine in tRNA  (chloroplast)
   Genes: ATZin9_4G43730

96. R10646, EC 2.8.4.3
   NADPH + S-Adenosylmethionine + tRNA containing 6-isopentenyladenosine + Sulfur donor <-> NADP+ + L-Methionine + 5'-Deoxyadenosine + 2-Thio-N6-dimethylallyladenine in tRNA  (chloroplast)
   Genes: ATZin9_4G43730

97. R10647, EC 2.8.4.3
   S-Adenosylmethionine + 2-Thio-N6-dimethylallyladenine in tRNA <-> Adenosylhomocysteine + H+, proton + 2-Methylthio-N6-dimethylallyladenine in tRNA  (chloroplast)
   Genes: ATZin9_4G43730

98. ATP:HCO3- phosphotransferase, EC 6.3.5.5
   Adenosine 5-triphosphate + 2 H+, proton + Bicarbonate -> Adenosine 5-diphosphate + Carboxyphosphate  (chloroplast)
   Genes: ATZin9_1G36540 or ATZin9_3G36680

99. R10949, EC 6.3.5.5
   Ammonia + Carboxyphosphate -> Orthophosphate + 3 H+, proton + Carbamate  (chloroplast)
   Genes: ATZin9_1G36540 or ATZin9_3G36680

100. ATP sulfurylase, EC 2.7.7.4
   Adenosine 5-triphosphate + Sulfate + H+, proton -> Diphosphate, Pyrophosphate + Adenosine 5-phosphosulfate  (chloroplast)
   Genes: ATZin9_3G32050 or ATZin9_4G22360 or ATZin9_5G42630

101. adenylylsulfate sulfohydrolase, EC 3.6.2.1
   H2O, water + Adenosine 5-phosphosulfate -> Adenosine 5-monophosphate + Sulfate + 2 H+, proton  (chloroplast)
   Genes: At3g56490
   Note: Imported from aragem model, gpr from Uniprot

102. Fd-NO2 reductase, EC 1.7.7.1
   8 H+, proton + Nitrite + 6 Reduced ferredoxin -> 2 H2O, water + Ammonia + 6 Oxidized ferredoxin  (chloroplast)
   Genes: ATZin9_2G17390

103. L-cysteinylglycine dipeptidase, EC 3.4.11.1, 3.4.11.2, 3.4.11.23, 3.4.13.-
   H2O, water + Cys-Gly -> Glycine + Cysteine  (chloroplast)
   Genes: At4g30910 or At4g30920
   Note: Imported from aragem model, gpr from Uniprot

104. L-cysteine:sulfur-acceptor sulfurtransferase, EC 2.8.1.7
   Cysteine + [Protein]-L-cysteine <-> L-Alanine + [Protein]-S-sulfanyl-L-cysteine  (chloroplast)
   Genes: ATZin9_1G17330

105. [enzyme]-S-sulfanylcysteine:sulfur-acceptor sulfurtransferase, EC 2.8.1.7
   [Protein]-L-cysteine + [Enzyme]-S-sulfanylcysteine <-> [Enzyme]-cysteine + [Protein]-S-sulfanyl-L-cysteine  (chloroplast)
   Genes: ATZin9_1G17330

106. R12690, EC 2.8.1.2
   [Protein]-S-sulfanyl-L-cysteine + Thioredoxin -> H+, proton + Hydrosulfide + [Protein]-L-cysteine + Thioredoxin disulfide  (chloroplast)
   Note: Evidence and GPR from Uniprot or BRENDA

107. SO3 reductase, EC 1.8.7.1
   7 H+, proton + Sulfite + 6 Reduced ferredoxin -> 3 H2O, water + 6 Oxidized ferredoxin + Hydrosulfide  (chloroplast)
   Genes: ATZin9_5G13420

108. 3-aminopropanal:NAD+ oxidoreductase, EC 1.2.1.19, 1.2.1.3, 1.2.1.5
   H2O, water + NAD+ + 3-Aminopropanal -> NADH + H+, proton + beta-Alanine  (chloroplast)
   Genes: At4g34240 or At1g74920
   Note: Imported from aragem model, gpr from Uniprot

109. DAP decarboxylase, EC 4.1.1.20
   H+, proton + meso-Diaminopimelate -> CO2, carbon dioxide + Lysine  (chloroplast)
   Genes: ATZin9_3G23470 or ATZin9_5G20070

110. formate:NADP+ oxidoreductase, EC 1.17.1.10
   NADP+ + Formate <-> NADPH + CO2, carbon dioxide  (chloroplast)
   Genes: GRMZM2G085078_T01.CDS or GRMZM2G085078_T02.CDS
   Note: Evidence and GPR from Uniprot or BRENDA

111. (E)-4-hydroxy-3-methylbut-2-enyl-diphosphate synthase, EC 1.17.7.1
   H+, proton + 2 Reduced ferredoxin + 2-C-Methyl-D-erythritol 2 4-cyclodiphosphate -> H2O, water + 2 Oxidized ferredoxin + [PR0101] 1-Hydroxy-2-methyl-2-butenyl_4-diphosphate  (chloroplast)

112. L-histidinol:NAD+ oxidoreductase, EC 1.1.1.23
   H2O, water + 2 NAD+ + L-histidinol -> 2 NADH + 2 H+, proton + L-Histidine  (chloroplast)
   Genes: At5g63890
   Note: Imported from aragem model, gpr from Uniprot

113. adomet-dependent methyltransferase, EC 2.1.1.-
   S-Adenosylmethionine + Tetrahydropteroyltri-L-glutamate <-> Adenosylhomocysteine + H+, proton + 5-Methyltetrahydropteroyltri-L-glutamate  (chloroplast)
   Note: see doi.org/10.1074/jbc.M313250200

114. ATP:dGDP phosphotransferase, EC 2.7.4.6
   Adenosine 5-triphosphate + H+, proton + dGDP -> Adenosine 5-diphosphate + dGTP  (chloroplast)
   Genes: At4g11010 or At5g63310 or At4g23900

115. dGTP:pyruvate 2-O-phosphotransferase, EC 2.7.1.40
   Phosphoenolpyruvate + 2 H+, proton + dGDP -> Pyruvate + dGTP  (chloroplast)
   Genes: (At1g32440 and At3g22960) or (At3g22960 and At5g52920)

116. (R)-S-Lactoylglutathione methylglyoxal-lyase (isomerizing), EC 4.4.1.5
   (R)-S-Lactoylglutathione <-> Glutathione + H+, proton + Methylglyoxal  (chloroplast)
   Genes: At1g67280

117. glutathione gamma-glutamylaminopeptidase, EC 3.4.19.13
   H2O, water + Glutathione -> Glutamate + Cys-Gly  (chloroplast)
   Genes: unknown gene
   Note: Evidence and GPR from Uniprot or BRENDA

118. glutamate racemase, EC 5.1.1.3
   Glutamate + H+, proton <-> D-Glutamate  (chloroplast)
   Genes: A0A9Q0BYR0
   Note: Evidence exists only for production of D-glutamate, so there must be some way to get rid of it

119. ATP:adenylylsulfate 3'-phosphotransferase, EC 2.7.1.25
   Adenosine 5-triphosphate + H+, proton + Adenylyl selenate -> Adenosine 5-diphosphate + 3'-Phosphoadenylyl selenate  (chloroplast)
   Genes: At2g14750 or At5g67520 or At4g39940
   Note: Imported from aragem model, gpr from Uniprot

120. rxn11637
   NADPH + 3'-Phosphoadenylyl selenate -> NADP+ + 5 H+, proton + Selenite + Adenosine 3',5'-bisphosphate  (chloroplast)
   Genes: unknown gene
   Note: Evidence and GPR from Uniprot or BRENDA

121. geranylgeranyl-diphosphate:isopentenyl-diphosphate transtransferase, EC 2.5.1.81
   3 H+, proton + [PR0101] Isopentenyl_diphosphate + Geranylgeranyl_diphosphate -> Diphosphate, Pyrophosphate + all-trans-Pentaprenyl diphosphate  (chloroplast)
   Genes: A0A0U3BRC5
   Note: Imported from aragem model, gpr from Uniprot

122. PPTT, EC 2.5.1.-
   [PR0101] Isopentenyl_diphosphate + all-trans-Pentaprenyl diphosphate -> Diphosphate, Pyrophosphate + all-trans-Hexaprenyl diphosphate  (chloroplast)
   Genes: At4g36810 or At1g78510 or At3g14530 or At2g18620 or At3g29430 or At3g14550 or At1g22940 or At3g14510 or At3g32040
   Note: Imported from aragem model, gpr from Uniprot

123. trans-hexaprenyltranstransferase, EC 2.5.1.-
   [PR0101] Isopentenyl_diphosphate + all-trans-Hexaprenyl diphosphate -> Diphosphate, Pyrophosphate + all-trans-Heptaprenyl diphosphate  (chloroplast)
   Genes: At4g36810 or At1g78510 or At3g14530 or At2g18620 or At3g29430 or At3g14550 or At1g22940 or At3g14510 or At3g32040
   Note: Imported from aragem model, gpr from Uniprot

124. (E)-heptaprenyl-diphosphate:isopentenyl-diphosphate heptaprenyltranstransferase
   [PR0101] Isopentenyl_diphosphate + all-trans-Heptaprenyl diphosphate -> Diphosphate, Pyrophosphate + all-trans-Octaprenyl diphosphate  (chloroplast)
   Genes: At4g36810 or At1g78510 or At3g14530 or At2g18620 or At3g29430 or At3g14550 or At1g22940 or At3g14510 or At3g32040

125. (E)-octaprenyl-diphosphate:isopentenyl-diphosphate octaprenyltranstransferase, EC 2.5.1.-
   [PR0101] Isopentenyl_diphosphate + all-trans-Octaprenyl diphosphate -> Diphosphate, Pyrophosphate + all-trans-Nonaprenyl diphosphate  (chloroplast)
   Genes: At4g36810 or At1g78510 or At3g14530 or At2g18620 or At3g29430 or At3g14550 or At1g22940 or At3g14510 or At3g32040
   Note: Imported from aragem model, gpr from Uniprot

126. geranyl-diphosphate:isopentenyl-diphosphate transtransferase (adding 7 isopentenyl units), EC 2.5.1.84
   3 H+, proton + 7 [PR0101] Isopentenyl_diphosphate + Geranyl_diphosphate -> 7 Diphosphate, Pyrophosphate + all-trans-Nonaprenyl diphosphate  (chloroplast)
   Genes: Os05g0582300 or Os12g0271700
   Note: Imported from aragem model, gpr from Uniprot

127. ATP:dTMP phosphotransferase, EC 2.7.4.12, 2.7.4.9
   Adenosine 5-triphosphate + H+, proton + dTMP -> Adenosine 5-diphosphate + dTDP  (chloroplast)
   Note: Imported from aragem model, gpr from Uniprot